# Fluorobenzoate degradation - Halomonas sp. 'Soap Lake #7'
KEGG pathway haso00364
Organism: Halomonas sp. 'Soap Lake #7' (Prokaryotes > Bacteria > other Gammaproteobacteria > Halomonas)
Projected from a reference pathway through KEGG orthologs, so not all of it need apply to this organism.
Only part of this genome's gene assignments is listed here.
Class: Metabolism > Xenobiotics biodegradation and metabolism

## Reactions
  2-Fluorobenzoate => 2-Fluorocyclohexadiene-cis,cis-1,2-diol-1-carboxylate. 2-Fluorobenzoate + NADH + H+ + Oxygen <=> 2-Fluorocyclohexadiene-cis,cis-1,2-diol-1-carboxylate + NAD+ (R08100, EC 1.14.12.10). Catalysed by benzoate/toluate 1,2-dioxygenase subunit alpha: B2G49_18155; benzoate/toluate 1,2-dioxygenase subunit beta: B2G49_18150.
  2-Fluorobenzoate => 6-Fluorocyclohexadiene-cis,cis-1,2-diol-1-carboxylate. 2-Fluorobenzoate + NADH + H+ + Oxygen <=> 6-Fluorocyclohexadiene-cis,cis-1,2-diol-1-carboxylate + NAD+ (R08101, EC 1.14.12.10). Catalysed by benzoate/toluate 1,2-dioxygenase subunit alpha: B2G49_18155; benzoate/toluate 1,2-dioxygenase subunit beta: B2G49_18150.
  3-Fluorocatechol => 2-Fluoro-cis,cis-muconate. 3-Fluorocatechol + Oxygen <=> 2-Fluoro-cis,cis-muconate (R08114, EC 1.13.11.1). Catalysed by catechol 1,2-dioxygenase: B2G49_18130, B2G49_18160.
  4-Fluorocatechol => 3-Fluoro-cis,cis-muconate. 4-Fluorocatechol + Oxygen <=> 3-Fluoro-cis,cis-muconate (R08115, EC 1.13.11.1). Catalysed by catechol 1,2-dioxygenase: B2G49_18130, B2G49_18160.
  3-Fluoro-cis,cis-muconate <=> 4-Fluoromuconolactone (R08116, EC 5.5.1.1). Catalysed by muconate cycloisomerase: B2G49_18170.
  3-Fluorobenzoate => 3-Fluorocyclohexadiene-cis,cis-1,2-diol-1-carboxylate. 3-Fluorobenzoate + NADH + Oxygen + H+ <=> 3-Fluorocyclohexadiene-cis,cis-1,2-diol-1-carboxylate + NAD+ (R08108, EC 1.14.12.10). Catalysed by benzoate/toluate 1,2-dioxygenase subunit alpha: B2G49_18155; benzoate/toluate 1,2-dioxygenase subunit beta: B2G49_18150.
  3-Fluorocyclohexadiene-cis,cis-1,2-diol-1-carboxylate => 3-Fluorocatechol. 3-Fluorocyclohexadiene-cis,cis-1,2-diol-1-carboxylate + NAD+ <=> 3-Fluorocatechol + NADH + CO2 + H+ (R08111, EC 1.3.1.25). Catalysed by dihydroxycyclohexadiene carboxylate dehydrogenase: benD (B2G49_18140).
  3-Fluorobenzoate => 5-Fluorocyclohexadiene-cis,cis-1,2-diol-1-carboxylate. 3-Fluorobenzoate + NADH + H+ + Oxygen <=> 5-Fluorocyclohexadiene-cis,cis-1,2-diol-1-carboxylate + NAD+ (R08109, EC 1.14.12.10). Catalysed by benzoate/toluate 1,2-dioxygenase subunit alpha: B2G49_18155; benzoate/toluate 1,2-dioxygenase subunit beta: B2G49_18150.
  5-Fluorocyclohexadiene-cis,cis-1,2-diol-1-carboxylate => 4-Fluorocatechol. 5-Fluorocyclohexadiene-cis,cis-1,2-diol-1-carboxylate + NAD+ <=> 4-Fluorocatechol + NADH + CO2 + H+ (R08112, EC 1.3.1.25). Catalysed by dihydroxycyclohexadiene carboxylate dehydrogenase: benD.
  4-Fluorobenzoate => 4-Fluorocyclohexadiene-cis,cis-1,2-diol-1-carboxylate. 4-Fluorobenzoate + NADH + H+ + Oxygen <=> 4-Fluorocyclohexadiene-cis,cis-1,2-diol-1-carboxylate + NAD+ (R08110, EC 1.14.12.10). Catalysed by benzoate/toluate 1,2-dioxygenase subunit alpha: B2G49_18155; benzoate/toluate 1,2-dioxygenase subunit beta: B2G49_18150.
  4-Fluorocyclohexadiene-cis,cis-1,2-diol-1-carboxylate => 4-Fluorocatechol. 4-Fluorocyclohexadiene-cis,cis-1,2-diol-1-carboxylate + NAD+ <=> 4-Fluorocatechol + NADH + CO2 + H+ (R08113, EC 1.3.1.25). Catalysed by dihydroxycyclohexadiene carboxylate dehydrogenase: benD.
